# Carbon fixation in photosynthetic organisms - Legionella pneumophila subsp. pneumophila LPE509
KEGG pathway lpu00710
Organism: Legionella pneumophila subsp. pneumophila LPE509 (Prokaryotes > Bacteria > other Gammaproteobacteria > Legionella)
The steps and any description are KEGG's general ones. This genome's genes are matched to them by orthology.
Class: Metabolism > Energy metabolism

CAM (Crassulacean acid metabolism), dark (module M00168, complete in this genome):
1. Phosphoenolpyruvate + CO2 => Oxaloacetate. Orthophosphate + Oxaloacetate <=> H2O + Phosphoenolpyruvate + CO2 (R00345, EC 4.1.1.31). Catalysed by phosphoenolpyruvate carboxylase: LPE509_01592.
2. Oxaloacetate => (S)-Malate. (S)-Malate + NAD+ <=> Oxaloacetate + NADH + H+ (R00342, EC 1.1.1.37). Catalysed by malate dehydrogenase: LPE509_00733.

Reductive pentose phosphate cycle (Calvin cycle) (module M00165, partly present):
1. CO2 + D-Ribulose 1,5-bisphosphate => 3-Phospho-D-glycerate. Reaction R00024. No gene is listed for this step.
2. 3-Phospho-D-glycerate => 3-Phospho-D-glyceroyl phosphate. ATP + 3-Phospho-D-glycerate <=> ADP + 3-Phospho-D-glyceroyl phosphate (R01512, EC 2.7.2.3). Catalysed by phosphoglycerate kinase: LPE509_03099.
3. 3-Phospho-D-glyceroyl phosphate => D-Glyceraldehyde 3-phosphate. D-Glyceraldehyde 3-phosphate + Orthophosphate + NAD+ <=> 3-Phospho-D-glyceroyl phosphate + NADH + H+ (R01061, EC 1.2.1.12). Catalysed by glyceraldehyde 3-phosphate dehydrogenase (phosphorylating): LPE509_03098.
4. D-Glyceraldehyde 3-phosphate <=> Glycerone phosphate (R01015, EC 5.3.1.1). Catalysed by triosephosphate isomerase (TIM): LPE509_00238.
5. D-Glyceraldehyde 3-phosphate + Glycerone phosphate => D-Fructose 1,6-bisphosphate. D-Fructose 1,6-bisphosphate <=> Glycerone phosphate + D-Glyceraldehyde 3-phosphate (R01068, EC 4.1.2.13). Catalysed by fructose-bisphosphate aldolase, class I: LPE509_02750.
6. D-Fructose 1,6-bisphosphate => D-Fructose 6-phosphate. Reaction R00762. No gene is listed for this step.
7. D-Fructose 6-phosphate + D-Glyceraldehyde 3-phosphate <=> D-Erythrose 4-phosphate + D-Xylulose 5-phosphate (R01067, EC 2.2.1.1). Catalysed by transketolase: LPE509_03097.
8. D-Erythrose 4-phosphate + Glycerone phosphate => Sedoheptulose 1,7-bisphosphate. Sedoheptulose 1,7-bisphosphate <=> Glycerone phosphate + D-Erythrose 4-phosphate (R01829, EC 4.1.2.13). Catalysed by fructose-bisphosphate aldolase, class I: LPE509_02750.
9. From the product of step 7: D-Erythrose 4-phosphate + D-Fructose 6-phosphate => Sedoheptulose 7-phosphate + D-Glyceraldehyde 3-phosphate. Reaction R08575. No gene is listed for this step.
10. From the product of step 8: Sedoheptulose 1,7-bisphosphate => Sedoheptulose 7-phosphate. Reaction R01845. No gene is listed for this step.
11. Sedoheptulose 7-phosphate + D-Glyceraldehyde 3-phosphate <=> D-Ribose 5-phosphate + D-Xylulose 5-phosphate (R01641, EC 2.2.1.1). Catalysed by transketolase: LPE509_03097.
12. D-Ribose 5-phosphate <=> D-Ribulose 5-phosphate (R01056, EC 5.3.1.6). Catalysed by ribose 5-phosphate isomerase A: LPE509_03145.
13. From the product of step 11: D-Xylulose 5-phosphate => D-Ribulose 5-phosphate. D-Ribulose 5-phosphate <=> D-Xylulose 5-phosphate (R01529, EC 5.1.3.1). Catalysed by ribulose-phosphate 3-epimerase: LPE509_02549.
14. D-Ribulose 5-phosphate => D-Ribulose 1,5-bisphosphate. Reaction R01523. No gene is listed for this step.

Further reactions:
(S)-Malate <=> Pyruvate + CO2. (S)-Malate + NADP+ <=> Pyruvate + CO2 + NADPH + H+ (R00216, EC 1.1.1.40). Catalysed by malate dehydrogenase (oxaloacetate-decarboxylating)(NADP+): LPE509_02564.

Modules complete in this genome:
CAM (Crassulacean acid metabolism), dark (M00168)
